Pentose phosphate pathway in Achromobacter xylosoxidans
Subsystem of Achromobacter xylosoxidans GCA_001299175.1 (cristalzucsd/Achromobacter_xylosoxidans), a genome-scale metabolic model of Achromobacter xylosoxidans. It holds 11 reactions and 11 genes.
The model file names no subsystems; reactions are grouped by the subsystem or pathway that their identifiers have in BiGG, VMH, KEGG or MetaCyc, so a group may be only a fragment of its pathway.

1. Sedoheptulose 1,7-bisphosphate D-glyceraldehyde-3-phosphate-lyase (FBA3), EC 4.1.2.13
   Sedoheptulose 1,7-bisphosphate <-> Dihydroxyacetone phosphate + D-Erythrose 4-phosphate  (cytoplasm)
   Genes: G_CUJ17537__46__1 [CUJ17537.1]
   Rhea 30167, 30170; KEGG R01829; MetaNetX MNXR99461

2. Transaldolase (TALA), EC 2.2.1.2
   Glyceraldehyde 3-phosphate + Sedoheptulose 7-phosphate <-> D-Erythrose 4-phosphate + D-Fructose 6-phosphate  (cytoplasm)
   Genes: G_CUJ16335__46__1 [CUJ16335.1] or G_CUJ16335__46__1 [CUJ16335.1]
   Rhea 17056, 17055; KEGG R01827; MetaNetX MNXR104715

3. Transketolase (TKT2), EC 2.2.1.1
   D-Xylulose 5-phosphate + D-Erythrose 4-phosphate <-> Glyceraldehyde 3-phosphate + D-Fructose 6-phosphate  (cytoplasm)
   Genes: (G_CUI76342__46__1 [CUI76342.1] and G_CUI76360__46__1 [CUI76360.1]) or G_CUJ18485__46__1 [CUJ18485.1]
   Rhea 27627, 27628; KEGG R01830; MetaNetX MNXR104869

4. Transketolase (TKT1), EC 2.2.1.1
   Alpha-D-Ribose 5-phosphate + D-Xylulose 5-phosphate <-> Glyceraldehyde 3-phosphate + Sedoheptulose 7-phosphate  (cytoplasm)
   Genes: G_CUJ18485__46__1 [CUJ18485.1] or G_CUI76360__46__1 [CUI76360.1] or G_CUJ18485__46__1 [CUJ18485.1]
   MetaNetX MNXR104868

5. Ribose-5-phosphate isomerase (RPI), EC 5.3.1.6
   Alpha-D-Ribose 5-phosphate <-> D-Ribulose 5-phosphate  (cytoplasm)
   Genes: G_CUI97661__46__1 [CUI97661.1]
   MetaNetX MNXR104084

6. Ribulose 5-phosphate 3-epimerase (RPE), EC 5.1.3.1
   D-Ribulose 5-phosphate <-> D-Xylulose 5-phosphate  (cytoplasm)
   Genes: G_CUJ02958__46__1 [CUJ02958.1]
   Rhea 13677, 13680; KEGG R01529; MetaNetX MNXR104083

7. Glucose 6-phosphate dehydrogenase (G6PDH2r), EC 1.1.1.363, 1.1.1.49
   NADP+ + D-Glucose 6-phosphate <-> H+ + 6-phospho-D-glucono-1,5-lactone + NADPH  (cytoplasm)
   Genes: G_CUI98483__46__1 [CUI98483.1]
   Rhea 15842, 15843; KEGG R00835; MetaNetX MNXR99907

8. 6-phosphogluconolactonase (PGL), EC 3.1.1.31
   H2O + 6-phospho-D-glucono-1,5-lactone -> H+ + 6-Phospho-D-gluconate  (cytoplasm)
   Genes: G_CUJ36368__46__1 [CUJ36368.1]
   Rhea 12559, 12556; KEGG R02035; MetaNetX MNXR102539

9. 6-phosphogluconate dehydratase (EDD), EC 4.2.1.12
   6-Phospho-D-gluconate -> H2O + 2-Dehydro-3-deoxy-D-gluconate 6-phosphate  (cytoplasm)
   Genes: G_CUJ15374__46__1 [CUJ15374.1]
   Rhea 17280, 17278; KEGG R02036; MetaNetX MNXR97898

10. 2-dehydro-3-deoxy-phosphogluconate aldolase (EDA), EC 4.1.2.14, 4.1.2.55
   2-Dehydro-3-deoxy-D-gluconate 6-phosphate -> Glyceraldehyde 3-phosphate + Pyruvate  (cytoplasm)
   Genes: G_CUJ34428__46__1 [CUJ34428.1]
   Rhea 17092, 17091; KEGG R05605; MetaNetX MNXR97897

11. Phosphogluconate dehydrogenase (GND), EC 1.1.1.44, 1.1.1.351
   6-Phospho-D-gluconate + NADP+ -> D-Ribulose 5-phosphate + NADPH + CO2  (cytoplasm)
   Rhea 10116, 10117; KEGG R01528; MetaNetX MNXR100389